Alanine and aspartate metabolism in Enterococcus faecalis str Symbioflor 1
Subsystem of AGORA2 Enterococcus faecalis str Symbioflor 1, a genome-scale metabolic model of Enterococcus faecalis str Symbioflor 1, version 2.01. It holds 7 reactions and 8 genes.

1. Alanine glyoxylate aminotransferase (irreversible) (AGTi), EC 2.6.1.44
   L-alanine + glyoxylate → Glycine + Pyruvate  (cytosol)
   Genes: EFS1_RS12455 and EFS1_RS12455
   MetaNetX MNXR574

2. Alanine Racemase (ALAR), EC 5.1.1.1
   L-alanine ⇌ D-alanine  (cytosol)
   Genes: 1261557.3.676.peg
   Rhea 20252; KEGG R00401; MetaNetX MNXR95693

3. D-alanine--D-alanine ligase (EC 6.3.2.4) (ALAALA)
   2 D-alanine + ATP → ADP + D-Alanyl-D-alanine + H+ + phosphate  (cytosol)
   MetaNetX MNXR614

4. Argininosuccinate Lyase (ARGSL), EC 4.3.2.1
   N(omega)-(L-Arginino)succinate ⇌ L-arginine + Fumarate  (cytosol)
   Genes: 1261557.3.1894_25.peg
   Rhea 24023; KEGG R01086; MetaNetX MNXR95948

5. N-Acetyl-L-Aspartate Amidohydrolase (NACASPAH), EC 3.5.1.15
   N-acetyl-L-aspartate(2-) + H2O → Acetate + L-aspartate  (cytosol)
   Genes: EFS1_RS13405
   MetaNetX MNXR101806

6. Aspartate Transaminase (ASPTA), EC 2.6.1.1
   2-Oxoglutarate + L-aspartate ⇌ L-glutamate + Oxaloacetate  (cytosol)
   Genes: 1261557.3.110.peg or 1261557.3.1904.peg or 1261557.3.717.peg
   Rhea 21827; KEGG R00355; MetaNetX MNXR96079

7. L-Asparagine Amidohydrolase / Cyanoamino Acid Metabolism / Nitrogen Metabolism Ec:3.5.1.1 Ec:3.5.1.38 (r0127)
   L-asparagine + H2O → L-aspartate + Ammonium  (cytosol)
   Genes: 1261557.3.991_15.peg
   MetaNetX MNXR81754